Biosynthesis of secondary metabolites - Faucicola osloensis (part 1 of 2)
KEGG pathway mos01110
Organism: Faucicola osloensis (Prokaryotes > Bacteria > other Gammaproteobacteria > Faucicola)
Genes are placed on KEGG's reference pathway by orthology. The organism may not use every step.
Class: Pathway map

[Valine/isoleucine biosynthesis, pyruvate => valine / 2-oxobutanoate => isoleucine (module M00019, complete in this genome)]
(1) Pyruvate <=> (S)-2-Acetolactate. (S)-2-Acetolactate + CO2 <=> 2 Pyruvate (R00226, EC 2.2.1.6). Catalysed by acetolactate synthase I/II/III large subunit: AXE82_00740; acetolactate synthase I/III small subunit: AXE82_00745.
(2) (S)-2-Acetolactate <=> 3-Hydroxy-3-methyl-2-oxobutanoic acid (R05071, EC 1.1.1.86). Catalysed by ketol-acid reductoisomerase: AXE82_00750.
(3) 3-Hydroxy-3-methyl-2-oxobutanoic acid <=> (R)-2,3-Dihydroxy-3-methylbutanoate. (R)-2,3-Dihydroxy-3-methylbutanoate + NADP+ <=> 3-Hydroxy-3-methyl-2-oxobutanoic acid + NADPH + H+ (R04440, EC 1.1.1.86). Catalysed by ketol-acid reductoisomerase: AXE82_00750.
- Alternative to steps 2-3: (S)-2-Acetolactate => (R)-2,3-Dihydroxy-3-methylbutanoate. (R)-2,3-Dihydroxy-3-methylbutanoate + NADP+ <=> (S)-2-Acetolactate + NADPH + H+ (R04439, EC 1.1.1.86). Catalysed by ketol-acid reductoisomerase: AXE82_00750.
(4) (R)-2,3-Dihydroxy-3-methylbutanoate <=> 3-Methyl-2-oxobutanoic acid. (R)-2,3-Dihydroxy-3-methylbutanoate <=> 3-Methyl-2-oxobutanoic acid + H2O (R04441, EC 4.2.1.9). Catalysed by dihydroxy-acid dehydratase: AXE82_02560.
(5) 3-Methyl-2-oxobutanoic acid <=> L-Valine. L-Valine + 2-Oxoglutarate <=> 3-Methyl-2-oxobutanoic acid + L-Glutamate (R01214, EC 2.6.1.42). Catalysed by branched-chain amino acid aminotransferase: AXE82_00310.
(6) New starting compound: 2-Oxobutanoate <=> (S)-2-Aceto-2-hydroxybutanoate. Pyruvate + 2-Oxobutanoate <=> (S)-2-Aceto-2-hydroxybutanoate + CO2 (R08648, EC 2.2.1.6). Catalysed by acetolactate synthase I/II/III large subunit: AXE82_00740; acetolactate synthase I/III small subunit: AXE82_00745.
(7) (S)-2-Aceto-2-hydroxybutanoate <=> (R)-3-Hydroxy-3-methyl-2-oxopentanoate (R05069, EC 1.1.1.86). Catalysed by ketol-acid reductoisomerase: AXE82_00750.
(8) (R)-3-Hydroxy-3-methyl-2-oxopentanoate <=> (R)-2,3-Dihydroxy-3-methylpentanoate. (R)-2,3-Dihydroxy-3-methylpentanoate + NADP+ <=> (R)-3-Hydroxy-3-methyl-2-oxopentanoate + NADPH + H+ (R05068, EC 1.1.1.86). Catalysed by ketol-acid reductoisomerase: AXE82_00750.
(9) (R)-2,3-Dihydroxy-3-methylpentanoate <=> (S)-3-Methyl-2-oxopentanoic acid. (R)-2,3-Dihydroxy-3-methylpentanoate <=> (S)-3-Methyl-2-oxopentanoic acid + H2O (R05070, EC 4.2.1.9). Catalysed by dihydroxy-acid dehydratase: AXE82_02560.
(10) (S)-3-Methyl-2-oxopentanoic acid <=> L-Isoleucine. L-Isoleucine + 2-Oxoglutarate <=> (S)-3-Methyl-2-oxopentanoic acid + L-Glutamate (R02199, EC 2.6.1.42). Catalysed by branched-chain amino acid aminotransferase: AXE82_00310.

[Heme biosynthesis, plants and bacteria, glutamate => heme (module M00121, complete in this genome)]
(1) L-Glutamate <=> L-Glutamyl-tRNA(Glu). tRNA(Glu) + L-Glutamate + ATP <=> L-Glutamyl-tRNA(Glu) + Diphosphate + AMP (R05578, EC 6.1.1.17). Catalysed by glutamyl-tRNA synthetase: AXE82_08255.
(2) L-Glutamyl-tRNA(Glu) <=> (S)-4-Amino-5-oxopentanoate. L-Glutamyl-tRNA(Glu) + NADPH + H+ <=> (S)-4-Amino-5-oxopentanoate + tRNA(Glu) + NADP+ (R04109, EC 1.2.1.70). Catalysed by glutamyl-tRNA reductase: AXE82_07535.
(3) (S)-4-Amino-5-oxopentanoate <=> 5-Aminolevulinate. 5-Aminolevulinate <=> (S)-4-Amino-5-oxopentanoate (R02272, EC 5.4.3.8). Catalysed by glutamate-1-semialdehyde 2,1-aminomutase: AXE82_04645.
(4) 5-Aminolevulinate <=> Porphobilinogen. 2 5-Aminolevulinate <=> Porphobilinogen + 2 H2O (R00036, EC 4.2.1.24). Catalysed by porphobilinogen synthase: AXE82_09900.
(5) Porphobilinogen <=> Hydroxymethylbilane. 4 Porphobilinogen + H2O <=> Hydroxymethylbilane + 4 Ammonia (R00084, EC 2.5.1.61). Catalysed by hydroxymethylbilane synthase: AXE82_08140.
(6) Hydroxymethylbilane <=> Uroporphyrinogen III. Hydroxymethylbilane <=> Uroporphyrinogen III + H2O (R03165, EC 4.2.1.75). Catalysed by uroporphyrinogen-III synthase: AXE82_08145.
(7) Uroporphyrinogen III <=> Coproporphyrinogen III. Uroporphyrinogen III <=> Coproporphyrinogen III + 4 CO2 (R03197, EC 4.1.1.37). Catalysed by uroporphyrinogen decarboxylase: AXE82_02700.
(8) Coproporphyrinogen III <=> Protoporphyrinogen IX. Coproporphyrinogen III + Oxygen <=> Protoporphyrinogen IX + 2 CO2 + 2 H2O (R03220, EC 1.3.3.3). Catalysed by coproporphyrinogen III oxidase: AXE82_03295. Alternatively: Coproporphyrinogen III + 2 S-Adenosyl-L-methionine <=> Protoporphyrinogen IX + 2 CO2 + 2 L-Methionine + 2 5'-Deoxyadenosine (R06895, EC 1.3.98.3). Catalysed by oxygen-independent coproporphyrinogen III oxidase: AXE82_07415.
(9) Protoporphyrinogen IX => Protoporphyrin. Protoporphyrinogen IX + 3 Acceptor <=> Protoporphyrin + 3 Reduced acceptor (R12605, EC 1.3.99.-). Catalysed by protoporphyrinogen IX oxidase: AXE82_05480.
(10) Protoporphyrin <=> Heme. Protoporphyrin + Fe2+ <=> Heme + 2 H+ (R00310, EC 4.98.1.1). Catalysed by protoporphyrin/coproporphyrin ferrochelatase: hemH (AXE82_06165).

[Histidine biosynthesis, PRPP => histidine (module M00026, complete in this genome)]
(1) 5-Phospho-alpha-D-ribose 1-diphosphate <=> 1-(5-Phospho-D-ribosyl)-ATP. 1-(5-Phospho-D-ribosyl)-ATP + Diphosphate <=> ATP + 5-Phospho-alpha-D-ribose 1-diphosphate (R01071, EC 2.4.2.17). Catalysed by ATP phosphoribosyltransferase: hisG (AXE82_04215); ATP phosphoribosyltransferase regulatory subunit: AXE82_00795.
(2) 1-(5-Phospho-D-ribosyl)-ATP <=> Phosphoribosyl-AMP. 1-(5-Phospho-D-ribosyl)-ATP + H2O <=> Phosphoribosyl-AMP + Diphosphate (R04035, EC 3.6.1.31). Catalysed by phosphoribosyl-AMP cyclohydrolase / phosphoribosyl-ATP pyrophosphohydrolase: AXE82_06095.
(3) Phosphoribosyl-AMP <=> 5-(5-Phospho-D-ribosylaminoformimino)-1-(5-phosphoribosyl)-imidazole-4-carboxamide. Phosphoribosyl-AMP + H2O <=> 5-(5-Phospho-D-ribosylaminoformimino)-1-(5-phosphoribosyl)-imidazole-4-carboxamide (R04037, EC 3.5.4.19). Catalysed by phosphoribosyl-AMP cyclohydrolase / phosphoribosyl-ATP pyrophosphohydrolase: AXE82_06095.
(4) 5-(5-Phospho-D-ribosylaminoformimino)-1-(5-phosphoribosyl)-imidazole-4-carboxamide <=> N-(5'-Phospho-D-1'-ribulosylformimino)-5-amino-1-(5''-phospho-D-ribosyl)-4-imidazolecarboxamide (R04640, EC 5.3.1.16). Catalysed by phosphoribosylformimino-5-aminoimidazole carboxamide ribotide isomerase: AXE82_08085.
(5) N-(5'-Phospho-D-1'-ribulosylformimino)-5-amino-1-(5''-phospho-D-ribosyl)-4-imidazolecarboxamide <=> D-erythro-1-(Imidazol-4-yl)glycerol 3-phosphate. N-(5'-Phospho-D-1'-ribulosylformimino)-5-amino-1-(5''-phospho-D-ribosyl)-4-imidazolecarboxamide + L-Glutamine <=> D-erythro-1-(Imidazol-4-yl)glycerol 3-phosphate + 1-(5'-Phosphoribosyl)-5-amino-4-imidazolecarboxamide + L-Glutamate (R04558, EC 4.3.2.10). Catalysed by imidazole glycerol-phosphate synthase subunit HisF: AXE82_08195; imidazole glycerol-phosphate synthase subunit HisH: hisH (AXE82_06890).
(6) D-erythro-1-(Imidazol-4-yl)glycerol 3-phosphate <=> 3-(Imidazol-4-yl)-2-oxopropyl phosphate. D-erythro-1-(Imidazol-4-yl)glycerol 3-phosphate <=> 3-(Imidazol-4-yl)-2-oxopropyl phosphate + H2O (R03457, EC 4.2.1.19). Catalysed by imidazoleglycerol-phosphate dehydratase: AXE82_07085.
(7) 3-(Imidazol-4-yl)-2-oxopropyl phosphate <=> L-Histidinol phosphate. L-Histidinol phosphate + 2-Oxoglutarate <=> 3-(Imidazol-4-yl)-2-oxopropyl phosphate + L-Glutamate (R03243, EC 2.6.1.9). Catalysed by histidinol-phosphate aminotransferase: AXE82_01275, AXE82_03650.
(8) L-Histidinol phosphate <=> L-Histidinol. Reaction R03013. No gene is listed for this step.
(9) L-Histidinol <=> L-Histidinal. L-Histidinol + NAD+ <=> L-Histidinal + NADH + H+ (R03012, EC 1.1.1.23). Catalysed by histidinol dehydrogenase: AXE82_04205.
(10) L-Histidinal <=> L-Histidine. L-Histidinal + H2O + NAD+ <=> L-Histidine + NADH + H+ (R01163, EC 1.1.1.23). Catalysed by histidinol dehydrogenase: AXE82_04205.

[Siroheme biosynthesis, glutamyl-tRNA => siroheme (module M00846, complete in this genome)]
(1) L-Glutamyl-tRNA(Glu) <=> (S)-4-Amino-5-oxopentanoate. Reaction R04109 (AXE82_07535), as in step 2 of module M00121.
(2) (S)-4-Amino-5-oxopentanoate <=> 5-Aminolevulinate. Reaction R02272 (AXE82_04645), as in step 3 of module M00121.
(3) 5-Aminolevulinate <=> Porphobilinogen. Reaction R00036 (AXE82_09900), as in step 4 of module M00121.
(4) Porphobilinogen <=> Hydroxymethylbilane. Reaction R00084 (AXE82_08140), as in step 5 of module M00121.
(5) Hydroxymethylbilane <=> Uroporphyrinogen III. Reaction R03165 (AXE82_08145), as in step 6 of module M00121.
(6) Uroporphyrinogen III <=> Precorrin 2. 2 S-Adenosyl-L-methionine + Uroporphyrinogen III <=> 2 S-Adenosyl-L-homocysteine + Precorrin 2 (R03194, EC 2.1.1.107). Catalysed by uroporphyrin-III C-methyltransferase / precorrin-2 dehydrogenase / sirohydrochlorin ferrochelatase: AXE82_01645.
(7) Precorrin 2 <=> Sirohydrochlorin. Precorrin 2 + NAD+ <=> Sirohydrochlorin + NADH + H+ (R03947, EC 1.3.1.76). Catalysed by uroporphyrin-III C-methyltransferase / precorrin-2 dehydrogenase / sirohydrochlorin ferrochelatase: AXE82_01645.
(8) Sirohydrochlorin <=> Siroheme. Siroheme + 2 H+ <=> Fe2+ + Sirohydrochlorin (R02864, EC 4.99.1.4). Catalysed by uroporphyrin-III C-methyltransferase / precorrin-2 dehydrogenase / sirohydrochlorin ferrochelatase: AXE82_01645.

[Shikimate pathway, phosphoenolpyruvate + erythrose-4P => chorismate (module M00022, complete in this genome)]
(1) Phosphoenolpyruvate + D-Erythrose 4-phosphate <=> 2-Dehydro-3-deoxy-D-arabino-heptonate 7-phosphate. Phosphoenolpyruvate + D-Erythrose 4-phosphate + H2O <=> 2-Dehydro-3-deoxy-D-arabino-heptonate 7-phosphate + Orthophosphate (R01826, EC 2.5.1.54). Catalysed by 3-deoxy-7-phosphoheptulonate synthase: AXE82_00895.
(2) 2-Dehydro-3-deoxy-D-arabino-heptonate 7-phosphate <=> 3-Dehydroquinate. 2-Dehydro-3-deoxy-D-arabino-heptonate 7-phosphate <=> 3-Dehydroquinate + Orthophosphate (R03083, EC 4.2.3.4). Catalysed by 3-dehydroquinate synthase: AXE82_09630.
(3) 3-Dehydroquinate <=> 3-Dehydroshikimate. 3-Dehydroquinate <=> 3-Dehydroshikimate + H2O (R03084, EC 4.2.1.10). Catalysed by 3-dehydroquinate dehydratase II: AXE82_01030.
(4) 3-Dehydroshikimate <=> Shikimate. Shikimate + NADP+ <=> 3-Dehydroshikimate + NADPH + H+ (R02413, EC 1.1.1.25). Catalysed by shikimate dehydrogenase: AXE82_08610.
(5) Shikimate <=> Shikimate 3-phosphate. ATP + Shikimate <=> ADP + Shikimate 3-phosphate (R02412, EC 2.7.1.71). Catalysed by shikimate kinase: AXE82_09625.
(6) Shikimate 3-phosphate <=> 5-O-(1-Carboxyvinyl)-3-phosphoshikimate. Phosphoenolpyruvate + Shikimate 3-phosphate <=> Orthophosphate + 5-O-(1-Carboxyvinyl)-3-phosphoshikimate (R03460, EC 2.5.1.19). Catalysed by cyclohexadieny/prephenate dehydrogenase / 3-phosphoshikimate 1-carboxyvinyltransferase: AXE82_01285.
(7) 5-O-(1-Carboxyvinyl)-3-phosphoshikimate <=> Chorismate. 5-O-(1-Carboxyvinyl)-3-phosphoshikimate <=> Chorismate + Orthophosphate (R01714, EC 4.2.3.5). Catalysed by chorismate synthase: AXE82_02880.

[Tryptophan biosynthesis, chorismate => tryptophan (module M00023, complete in this genome)]
(1) Chorismate <=> Anthranilate. Chorismate + Ammonia <=> Anthranilate + Pyruvate + H2O (R00985, EC 4.1.3.27). Catalysed by anthranilate synthase component I: AXE82_08930; anthranilate synthase component II: AXE82_00235, AXE82_08925. Alternatively: Chorismate + L-Glutamine <=> Anthranilate + Pyruvate + L-Glutamate (R00986, EC 4.1.3.27). Catalysed by anthranilate synthase component I: AXE82_08930; anthranilate synthase component II: AXE82_00235, AXE82_08925.
(2) Anthranilate <=> N-(5-Phospho-D-ribosyl)anthranilate. N-(5-Phospho-D-ribosyl)anthranilate + Diphosphate <=> Anthranilate + 5-Phospho-alpha-D-ribose 1-diphosphate (R01073, EC 2.4.2.18). Catalysed by anthranilate phosphoribosyltransferase: trpD (AXE82_00230).
(3) N-(5-Phospho-D-ribosyl)anthranilate <=> 1-(2-Carboxyphenylamino)-1-deoxy-D-ribulose 5-phosphate (R03509, EC 5.3.1.24). Catalysed by phosphoribosylanthranilate isomerase: AXE82_09495.
(4) 1-(2-Carboxyphenylamino)-1-deoxy-D-ribulose 5-phosphate <=> Indoleglycerol phosphate. 1-(2-Carboxyphenylamino)-1-deoxy-D-ribulose 5-phosphate <=> Indoleglycerol phosphate + CO2 + H2O (R03508, EC 4.1.1.48). Catalysed by indole-3-glycerol phosphate synthase: trpC (AXE82_00225).
(5) Indoleglycerol phosphate <=> L-Tryptophan. L-Serine + Indoleglycerol phosphate <=> L-Tryptophan + D-Glyceraldehyde 3-phosphate + H2O (R02722, EC 4.2.1.20). Catalysed by tryptophan synthase alpha chain: AXE82_09520; tryptophan synthase beta chain: AXE82_09510.

[Glyoxylate cycle (module M00012, complete in this genome)]
(1) Acetyl-CoA + Oxaloacetate <=> Citrate. Citrate + CoA <=> Acetyl-CoA + H2O + Oxaloacetate (R00351, EC 2.3.3.1, 2.3.3.5). Catalysed by citrate synthase: gltA (AXE82_05650); 2-methylcitrate synthase: AXE82_02420.
(2) Citrate <=> cis-Aconitate. Citrate <=> cis-Aconitate + H2O (R01325, EC 4.2.1.3). Catalysed by aconitate hydratase 2 / 2-methylisocitrate dehydratase: AXE82_02100.
(3) cis-Aconitate <=> Isocitrate. Isocitrate <=> cis-Aconitate + H2O (R01900, EC 4.2.1.3). Catalysed by aconitate hydratase 2 / 2-methylisocitrate dehydratase: AXE82_02100.
(4) Isocitrate <=> Glyoxylate. Isocitrate <=> Succinate + Glyoxylate (R00479, EC 4.1.3.1). Catalysed by isocitrate/methylisocitrate lyase: AXE82_08995.
(5) Acetyl-CoA + Glyoxylate <=> (S)-Malate. (S)-Malate + CoA <=> Acetyl-CoA + H2O + Glyoxylate (R00472, EC 2.3.3.9). Catalysed by malate synthase: AXE82_08835.
(6) (S)-Malate <=> Oxaloacetate. (S)-Malate + NAD+ <=> Oxaloacetate + NADH + H+ (R00342, EC 1.1.1.37). Catalysed by malate dehydrogenase: AXE82_03975.

[Threonine biosynthesis, aspartate => homoserine => threonine (module M00018, complete in this genome)]
(1) L-Aspartate <=> 4-Phospho-L-aspartate. ATP + L-Aspartate <=> ADP + 4-Phospho-L-aspartate (R00480, EC 2.7.2.4). Catalysed by aspartate kinase: AXE82_02575.
(2) 4-Phospho-L-aspartate <=> L-Aspartate 4-semialdehyde. L-Aspartate 4-semialdehyde + Orthophosphate + NADP+ <=> 4-Phospho-L-aspartate + NADPH + H+ (R02291, EC 1.2.1.11). Catalysed by aspartate-semialdehyde dehydrogenase: AXE82_10060.
(3) L-Aspartate 4-semialdehyde <=> L-Homoserine. L-Homoserine + NAD+ <=> L-Aspartate 4-semialdehyde + NADH + H+ (R01773, EC 1.1.1.3). Catalysed by homoserine dehydrogenase: AXE82_04440. Alternatively: L-Homoserine + NADP+ <=> L-Aspartate 4-semialdehyde + NADPH + H+ (R01775, EC 1.1.1.3). Catalysed by homoserine dehydrogenase: AXE82_04440.
(4) L-Homoserine <=> O-Phospho-L-homoserine. ATP + L-Homoserine <=> ADP + O-Phospho-L-homoserine (R01771, EC 2.7.1.39). Catalysed by homoserine kinase type II: AXE82_08200.
(5) O-Phospho-L-homoserine <=> L-Threonine. O-Phospho-L-homoserine + H2O <=> L-Threonine + Orthophosphate (R01466, EC 4.2.3.1). Catalysed by threonine synthase: AXE82_07300.

[Pantothenate biosynthesis, valine/L-aspartate => pantothenate (module M00119, complete in this genome)]
(1) L-Valine <=> 3-Methyl-2-oxobutanoic acid. Reaction R01214 (AXE82_00310), as in step 5 of module M00019.
(2) 3-Methyl-2-oxobutanoic acid <=> 2-Dehydropantoate. 5,10-Methylenetetrahydrofolate + 3-Methyl-2-oxobutanoic acid + H2O <=> Tetrahydrofolate + 2-Dehydropantoate (R01226, EC 2.1.2.11). Catalysed by 3-methyl-2-oxobutanoate hydroxymethyltransferase: panB (AXE82_07565).
(3) 2-Dehydropantoate <=> (R)-Pantoate. (R)-Pantoate + NADP+ <=> 2-Dehydropantoate + NADPH + H+ (R02472, EC 1.1.1.169). Catalysed by 2-dehydropantoate 2-reductase: AXE82_08955.
(4) New starting compound: L-Aspartate <=> beta-Alanine. L-Aspartate <=> beta-Alanine + CO2 (R00489, EC 4.1.1.11). Catalysed by aspartate 1-decarboxylase: AXE82_06250.
(5) (R)-Pantoate + beta-Alanine <=> Pantothenate. ATP + (R)-Pantoate + beta-Alanine <=> AMP + Diphosphate + Pantothenate (R02473, EC 6.3.2.1). Catalysed by pantoate--beta-alanine ligase: panC (AXE82_07560).

[Leucine biosynthesis, 2-oxoisovalerate => 2-oxoisocaproate (module M00432, complete in this genome)]
(1) 3-Methyl-2-oxobutanoic acid + Acetyl-CoA <=> alpha-Isopropylmalate. alpha-Isopropylmalate + CoA <=> Acetyl-CoA + 3-Methyl-2-oxobutanoic acid + H2O (R01213, EC 2.3.3.13). Catalysed by 2-isopropylmalate synthase: AXE82_00095.
(2) alpha-Isopropylmalate <=> (2R,3S)-3-Isopropylmalate. alpha-Isopropylmalate <=> 2-Isopropylmaleate + H2O (R03968, EC 4.2.1.33). Catalysed by 3-isopropylmalate/(R)-2-methylmalate dehydratase large subunit: AXE82_02970; 3-isopropylmalate/(R)-2-methylmalate dehydratase small subunit: AXE82_02975. Then: (2R,3S)-3-Isopropylmalate <=> 2-Isopropylmaleate + H2O (R04001, EC 4.2.1.33). Catalysed by 3-isopropylmalate/(R)-2-methylmalate dehydratase large subunit: AXE82_02970; 3-isopropylmalate/(R)-2-methylmalate dehydratase small subunit: AXE82_02975.
(3) (2R,3S)-3-Isopropylmalate => 4-Methyl-2-oxopentanoate. (2R,3S)-3-Isopropylmalate + NAD+ <=> (2S)-2-Isopropyl-3-oxosuccinate + NADH + H+ (R04426, EC 1.1.1.85). Catalysed by 3-isopropylmalate dehydrogenase: AXE82_02985. Then: 4-Methyl-2-oxopentanoate + CO2 <=> (2S)-2-Isopropyl-3-oxosuccinate (R01652). Non-enzymatic.

[dTDP-L-Rha biosynthesis, Glc-1P => dTDP-L-Rha (module M00793, complete in this genome)]
(1) D-Glucose 1-phosphate <=> dTDP-glucose. dTTP + D-Glucose 1-phosphate <=> Diphosphate + dTDP-glucose (R02328, EC 2.7.7.24). Catalysed by glucose-1-phosphate thymidylyltransferase: AXE82_01940.
(2) dTDP-glucose <=> dTDP-4-oxo-6-deoxy-D-glucose. dTDP-glucose <=> dTDP-4-oxo-6-deoxy-D-glucose + H2O (R06513, EC 4.2.1.46). Catalysed by dTDP-glucose 4,6-dehydratase: AXE82_01950.
(3) dTDP-4-oxo-6-deoxy-D-glucose <=> dTDP-4-dehydro-beta-L-rhamnose (R06514, EC 5.1.3.13). Catalysed by dTDP-4-dehydrorhamnose 3,5-epimerase: AXE82_01935.
(4) dTDP-4-dehydro-beta-L-rhamnose <=> dTDP-L-rhamnose. dTDP-L-rhamnose + NADP+ <=> dTDP-4-dehydro-beta-L-rhamnose + NADPH + H+ (R02777, EC 1.1.1.133). Catalysed by dTDP-4-dehydrorhamnose reductase: AXE82_01945.

[Phenylalanine biosynthesis, chorismate => phenylpyruvate => phenylalanine (module M00024, complete in this genome)]
(1) Chorismate <=> Prephenate (R01715, EC 5.4.99.5). Catalysed by chorismate mutase / prephenate dehydratase: AXE82_01270.
(2) Prephenate <=> Phenylpyruvate. Prephenate <=> Phenylpyruvate + H2O + CO2 (R01373, EC 4.2.1.51). Catalysed by chorismate mutase / prephenate dehydratase: AXE82_01270.
(3) Phenylpyruvate <=> L-Phenylalanine. L-Phenylalanine + 2-Oxoglutarate <=> Phenylpyruvate + L-Glutamate (R00694, EC 2.6.1.57, 2.6.1.9). Catalysed by histidinol-phosphate aminotransferase: AXE82_01275, AXE82_03650; aromatic-amino-acid transaminase: AXE82_01510.

[Tyrosine biosynthesis, chorismate => arogenate => tyrosine (module M00040, complete in this genome)]
(1) Chorismate <=> Prephenate. Reaction R01715 (AXE82_01270), as in step 1 of module M00024.
(2) Prephenate <=> L-Arogenate. Oxaloacetate + L-Arogenate <=> L-Aspartate + Prephenate (R01731, EC 2.6.1.57). Catalysed by aromatic-amino-acid transaminase: AXE82_01510.
(3) L-Arogenate <=> L-Tyrosine. L-Arogenate + NAD+ <=> L-Tyrosine + CO2 + NADH + H+ (R00732, EC 1.3.1.43). Catalysed by cyclohexadieny/prephenate dehydrogenase / 3-phosphoshikimate 1-carboxyvinyltransferase: AXE82_01285.

[Cysteine biosynthesis, serine => cysteine (module M00021, complete in this genome)]
(1) L-Serine <=> O-Acetyl-L-serine. L-Serine + Acetyl-CoA <=> O-Acetyl-L-serine + CoA (R00586, EC 2.3.1.30). Catalysed by serine O-acetyltransferase: AXE82_02275.
(2) O-Acetyl-L-serine + Hydrogen sulfide <=> L-Cysteine. O-Acetyl-L-serine + Hydrogen sulfide <=> L-Cysteine + Acetate (R00897, EC 2.5.1.47). Catalysed by cysteine synthase: AXE82_02340.

[Riboflavin biosynthesis, plants and bacteria, GTP => riboflavin/FMN/FAD (module M00125, partly present)]
(1) GTP <=> 2,5-Diamino-6-(5-phospho-D-ribosylamino)pyrimidin-4(3H)-one. GTP + 4 H2O <=> Formate + 2,5-Diamino-6-(5-phospho-D-ribosylamino)pyrimidin-4(3H)-one + 2 Orthophosphate (R00425, EC 3.5.4.25). Catalysed by GTP cyclohydrolase II: AXE82_04160; 3,4-dihydroxy 2-butanone 4-phosphate synthase / GTP cyclohydrolase II: AXE82_06680.
(2) 2,5-Diamino-6-(5-phospho-D-ribosylamino)pyrimidin-4(3H)-one <=> 5-Amino-6-(5'-phosphoribosylamino)uracil. 2,5-Diamino-6-(5-phospho-D-ribosylamino)pyrimidin-4(3H)-one + H2O <=> 5-Amino-6-(5'-phosphoribosylamino)uracil + Ammonia (R03459, EC 3.5.4.26). Catalysed by diaminohydroxyphosphoribosylaminopyrimidine deaminase / 5-amino-6-(5-phosphoribosylamino)uracil reductase: AXE82_07275.
(3) 5-Amino-6-(5'-phosphoribosylamino)uracil <=> 5-Amino-6-(5'-phospho-D-ribitylamino)uracil. 5-Amino-6-(5'-phospho-D-ribitylamino)uracil + NADP+ <=> 5-Amino-6-(5'-phosphoribosylamino)uracil + NADPH + H+ (R03458, EC 1.1.1.193). Catalysed by diaminohydroxyphosphoribosylaminopyrimidine deaminase / 5-amino-6-(5-phosphoribosylamino)uracil reductase: AXE82_07275.
(4) 5-Amino-6-(5'-phospho-D-ribitylamino)uracil <=> 5-Amino-6-(1-D-ribitylamino)uracil. Reaction R07280. No gene is listed for this step.
(5) New starting compound: D-Ribulose 5-phosphate <=> L-3,4-Dihydroxybutan-2-one 4-phosphate. D-Ribulose 5-phosphate <=> L-3,4-Dihydroxybutan-2-one 4-phosphate + Formate (R07281, EC 4.1.99.12). Catalysed by 3,4-dihydroxy 2-butanone 4-phosphate synthase / GTP cyclohydrolase II: AXE82_06680.
(6) 5-Amino-6-(1-D-ribitylamino)uracil + L-3,4-Dihydroxybutan-2-one 4-phosphate <=> 6,7-Dimethyl-8-(D-ribityl)lumazine. 5-Amino-6-(1-D-ribitylamino)uracil + L-3,4-Dihydroxybutan-2-one 4-phosphate <=> 6,7-Dimethyl-8-(D-ribityl)lumazine + 2 H2O + Orthophosphate (R04457, EC 2.5.1.78). Catalysed by 6,7-dimethyl-8-ribityllumazine synthase: AXE82_08260.
(7) 6,7-Dimethyl-8-(D-ribityl)lumazine <=> Riboflavin. 2 6,7-Dimethyl-8-(D-ribityl)lumazine <=> Riboflavin + 5-Amino-6-(1-D-ribitylamino)uracil (R00066, EC 2.5.1.9). Catalysed by riboflavin synthase: AXE82_07280.
(8) Riboflavin <=> FMN. ATP + Riboflavin <=> ADP + FMN (R00549, EC 2.7.1.26). Catalysed by riboflavin kinase / FMN adenylyltransferase: AXE82_03910.
(9) FMN <=> FAD. ATP + FMN <=> Diphosphate + FAD (R00161, EC 2.7.7.2). Catalysed by riboflavin kinase / FMN adenylyltransferase: AXE82_03910.

[Ubiquinone biosynthesis, prokaryotes, chorismate (+ polyprenyl-PP) => ubiquinol (module M00117, partly present)]
(1) Chorismate <=> 4-Hydroxybenzoate. 4-Hydroxybenzoate + Pyruvate <=> Chorismate (R01302, EC 4.1.3.40). Catalysed by chorismate lyase: AXE82_05930.
(2) 4-Hydroxybenzoate + all-trans-Polyprenyl diphosphate <=> 4-Hydroxy-3-polyprenylbenzoate. all-trans-Polyprenyl diphosphate + 4-Hydroxybenzoate <=> 4-Hydroxy-3-polyprenylbenzoate + Diphosphate (R05000, EC 2.5.1.39). Catalysed by 4-hydroxybenzoate polyprenyltransferase: ubiA (AXE82_04100).
(3) 4-Hydroxy-3-polyprenylbenzoate <=> 2-Polyprenylphenol. Reaction R04985. No gene is listed for this step.
(4) 2-Polyprenylphenol <=> 2-Polyprenyl-6-hydroxyphenol. 2-Polyprenylphenol + NADPH + H+ + Oxygen <=> 2-Polyprenyl-6-hydroxyphenol + NADP+ + H2O (R08768, EC 1.14.13.240). Catalysed by 2-polyprenylphenol 6-hydroxylase: AXE82_08725.
(5) 2-Polyprenyl-6-hydroxyphenol <=> 2-Polyprenyl-6-methoxyphenol. 2-Polyprenyl-6-hydroxyphenol + S-Adenosyl-L-methionine <=> 2-Polyprenyl-6-methoxyphenol + S-Adenosyl-L-homocysteine (R08769, EC 2.1.1.222). Catalysed by 2-polyprenyl-6-hydroxyphenyl methylase / 3-demethylubiquinone-9 3-methyltransferase: AXE82_07610.
(6) 2-Polyprenyl-6-methoxyphenol <=> 2-Methoxy-6-all-trans-polyprenyl-1,4-benzoquinol. 2-Polyprenyl-6-methoxyphenol + Oxygen <=> 2-Methoxy-6-all-trans-polyprenyl-1,4-benzoquinol + H2O (R12658, EC 1.14.13.-). Catalysed by 2-octaprenyl-6-methoxyphenol hydroxylase: AXE82_08720.
(7) 2-Methoxy-6-all-trans-polyprenyl-1,4-benzoquinol <=> 5-Methoxy-2-methyl-3-(all-trans-polyprenyl)benzene-1,4-diol. S-Adenosyl-L-methionine + 2-Methoxy-6-all-trans-polyprenyl-1,4-benzoquinol <=> S-Adenosyl-L-homocysteine + 5-Methoxy-2-methyl-3-(all-trans-polyprenyl)benzene-1,4-diol (R09737, EC 2.1.1.201). Catalysed by demethylmenaquinone methyltransferase / 2-methoxy-6-polyprenyl-1,4-benzoquinol methylase: AXE82_01225.
(8) 5-Methoxy-2-methyl-3-(all-trans-polyprenyl)benzene-1,4-diol <=> 3-Demethylubiquinol. 5-Methoxy-2-methyl-3-(all-trans-polyprenyl)benzene-1,4-diol + Reduced acceptor + Oxygen <=> 3-Demethylubiquinol + Acceptor + H2O (R12067, EC 1.14.99.60). Catalysed by 3-demethoxyubiquinol 3-hydroxylase: AXE82_09370.
(9) 3-Demethylubiquinol <=> Ubiquinol. S-Adenosyl-L-methionine + 3-Demethylubiquinol <=> S-Adenosyl-L-homocysteine + Ubiquinol (R12657, EC 2.1.1.64). Catalysed by 2-polyprenyl-6-hydroxyphenyl methylase / 3-demethylubiquinone-9 3-methyltransferase: AXE82_07610.

[C5 isoprenoid biosynthesis, non-mevalonate pathway (module M00096, partly present)]
(1) D-Glyceraldehyde 3-phosphate + Pyruvate <=> 1-Deoxy-D-xylulose 5-phosphate. Pyruvate + D-Glyceraldehyde 3-phosphate <=> 1-Deoxy-D-xylulose 5-phosphate + CO2 (R05636, EC 2.2.1.7). Catalysed by 1-deoxy-D-xylulose-5-phosphate synthase: AXE82_04155.
(2) 1-Deoxy-D-xylulose 5-phosphate <=> 2-C-Methyl-D-erythritol 4-phosphate. 2-C-Methyl-D-erythritol 4-phosphate + NADP+ <=> 1-Deoxy-D-xylulose 5-phosphate + NADPH + H+ (R05688, EC 1.1.1.267). Catalysed by 1-deoxy-D-xylulose-5-phosphate reductoisomerase: AXE82_00670.
(3) 2-C-Methyl-D-erythritol 4-phosphate <=> 4-(Cytidine 5'-diphospho)-2-C-methyl-D-erythritol. 2-C-Methyl-D-erythritol 4-phosphate + CTP <=> 4-(Cytidine 5'-diphospho)-2-C-methyl-D-erythritol + Diphosphate (R05633, EC 2.7.7.60). Catalysed by 2-C-methyl-D-erythritol 4-phosphate cytidylyltransferase: AXE82_08895.
(4) 4-(Cytidine 5'-diphospho)-2-C-methyl-D-erythritol <=> 2-Phospho-4-(cytidine 5'-diphospho)-2-C-methyl-D-erythritol. 4-(Cytidine 5'-diphospho)-2-C-methyl-D-erythritol + ATP <=> 2-Phospho-4-(cytidine 5'-diphospho)-2-C-methyl-D-erythritol + ADP (R05634, EC 2.7.1.148). Catalysed by 4-diphosphocytidyl-2-C-methyl-D-erythritol kinase: AXE82_06220.
(5) 2-Phospho-4-(cytidine 5'-diphospho)-2-C-methyl-D-erythritol <=> 2-C-Methyl-D-erythritol 2,4-cyclodiphosphate. 2-Phospho-4-(cytidine 5'-diphospho)-2-C-methyl-D-erythritol <=> 2-C-Methyl-D-erythritol 2,4-cyclodiphosphate + CMP (R05637, EC 4.6.1.12). Catalysed by 2-C-methyl-D-erythritol 2,4-cyclodiphosphate synthase: ispF (AXE82_09335).
(6) 2-C-Methyl-D-erythritol 2,4-cyclodiphosphate <=> 1-Hydroxy-2-methyl-2-butenyl 4-diphosphate. 2-C-Methyl-D-erythritol 2,4-cyclodiphosphate + 2 Reduced ferredoxin <=> 1-Hydroxy-2-methyl-2-butenyl 4-diphosphate + H2O + 2 Oxidized ferredoxin (R08689, EC 1.17.7.1). Catalysed by (E)-4-hydroxy-3-methylbut-2-enyl-diphosphate synthase: AXE82_01825. Alternatively: 1-Hydroxy-2-methyl-2-butenyl 4-diphosphate + H2O + Oxidized flavodoxin <=> 2-C-Methyl-D-erythritol 2,4-cyclodiphosphate + Reduced flavodoxin (R10859, EC 1.17.7.3). Catalysed by (E)-4-hydroxy-3-methylbut-2-enyl-diphosphate synthase: AXE82_01825.
(7) 1-Hydroxy-2-methyl-2-butenyl 4-diphosphate <=> Isopentenyl diphosphate. 1-Hydroxy-2-methyl-2-butenyl 4-diphosphate + 2 Reduced ferredoxin + 2 H+ <=> Isopentenyl diphosphate + 2 Oxidized ferredoxin + H2O (R05884, EC 1.17.7.4). Catalysed by 4-hydroxy-3-methylbut-2-en-1-yl diphosphate reductase: ispH (AXE82_10710).
(8) Isopentenyl diphosphate <=> Dimethylallyl diphosphate. Reaction R01123. No gene is listed for this step.

[Lysine biosynthesis, DAP aminotransferase pathway, aspartate => lysine (module M00527, partly present)]
(1) L-Aspartate <=> 4-Phospho-L-aspartate. Reaction R00480 (AXE82_02575), as in step 1 of module M00018.
(2) 4-Phospho-L-aspartate <=> L-Aspartate 4-semialdehyde. Reaction R02291 (AXE82_10060), as in step 2 of module M00018.
(3) L-Aspartate 4-semialdehyde <=> (2S,4S)-4-Hydroxy-2,3,4,5-tetrahydrodipicolinate. L-Aspartate 4-semialdehyde + Pyruvate <=> (2S,4S)-4-Hydroxy-2,3,4,5-tetrahydrodipicolinate + H2O (R10147, EC 4.3.3.7). Catalysed by 4-hydroxy-tetrahydrodipicolinate synthase: AXE82_08650.
(4) (2S,4S)-4-Hydroxy-2,3,4,5-tetrahydrodipicolinate <=> 2,3,4,5-Tetrahydrodipicolinate. 2,3,4,5-Tetrahydrodipicolinate + NAD+ + H2O <=> (2S,4S)-4-Hydroxy-2,3,4,5-tetrahydrodipicolinate + NADH + H+ (R04198, EC 1.17.1.8). Catalysed by 4-hydroxy-tetrahydrodipicolinate reductase: AXE82_07360. Alternatively: 2,3,4,5-Tetrahydrodipicolinate + NADP+ + H2O <=> (2S,4S)-4-Hydroxy-2,3,4,5-tetrahydrodipicolinate + NADPH + H+ (R04199, EC 1.17.1.8). Catalysed by 4-hydroxy-tetrahydrodipicolinate reductase: AXE82_07360.
(5) 2,3,4,5-Tetrahydrodipicolinate <=> LL-2,6-Diaminoheptanedioate. Reaction R07613. No gene is listed for this step.
(6) LL-2,6-Diaminoheptanedioate <=> meso-2,6-Diaminoheptanedioate (R02735, EC 5.1.1.7). Catalysed by diaminopimelate epimerase: AXE82_03755.
(7) meso-2,6-Diaminoheptanedioate <=> L-Lysine. meso-2,6-Diaminoheptanedioate <=> L-Lysine + CO2 (R00451, EC 4.1.1.20). Catalysed by diaminopimelate decarboxylase: AXE82_03760.

[Ornithine-ammonia cycle (module M00978, partly present)]
(1) Ammonia <=> L-Glutamine. ATP + L-Glutamate + Ammonia <=> ADP + Orthophosphate + L-Glutamine (R00253, EC 6.3.1.2). Catalysed by glutamine synthetase: glnA (AXE82_00240).
(2) L-Glutamine <=> Carbamoyl phosphate. 2 ATP + L-Glutamine + HCO3- + H2O <=> 2 ADP + Orthophosphate + L-Glutamate + Carbamoyl phosphate (R00575, EC 6.3.5.5). Catalysed by carbamoyl-phosphate synthase large subunit: carB (AXE82_08700); carbamoyl-phosphate synthase small subunit: AXE82_08710.
(3) Carbamoyl phosphate <=> L-Citrulline. Carbamoyl phosphate + L-Ornithine <=> Orthophosphate + L-Citrulline (R01398, EC 2.1.3.3). Catalysed by ornithine carbamoyltransferase: AXE82_02935.
(4) L-Citrulline <=> N-(L-Arginino)succinate. ATP + L-Citrulline + L-Aspartate <=> AMP + Diphosphate + N-(L-Arginino)succinate (R01954, EC 6.3.4.5). Catalysed by argininosuccinate synthase: AXE82_08685.
(5) N-(L-Arginino)succinate <=> L-Arginine. N-(L-Arginino)succinate <=> Fumarate + L-Arginine (R01086, EC 4.3.2.1). Catalysed by argininosuccinate lyase: AXE82_08125.
(6) L-Arginine <=> CO2 + Ammonia. Reaction R13308. No gene is listed for this step.

[C10-C20 isoprenoid biosynthesis, bacteria (module M00364, partly present)]
(1) Dimethylallyl diphosphate + Isopentenyl diphosphate <=> Geranyl diphosphate. Dimethylallyl diphosphate + Isopentenyl diphosphate <=> Diphosphate + Geranyl diphosphate (R01658, EC 2.5.1.1). Catalysed by farnesyl diphosphate synthase: AXE82_05080.
(2) Geranyl diphosphate + Isopentenyl diphosphate <=> trans,trans-Farnesyl diphosphate. Geranyl diphosphate + Isopentenyl diphosphate <=> Diphosphate + trans,trans-Farnesyl diphosphate (R02003, EC 2.5.1.10). Catalysed by farnesyl diphosphate synthase: AXE82_05080.
(3) trans,trans-Farnesyl diphosphate + Isopentenyl diphosphate <=> Geranylgeranyl diphosphate. Reaction R02061. No gene is listed for this step.

[Further reactions]
- 3-Oxo-OPC8-CoA <=> OPC6-CoA. OPC6-CoA + Acetyl-CoA <=> CoA + 3-Oxo-OPC8-CoA (R07891, EC 2.3.1.16). Catalysed by acetyl-CoA acyltransferase: fadA (AXE82_04475).
- 3-Oxo-OPC6-CoA <=> OPC4-CoA. OPC4-CoA + Acetyl-CoA <=> CoA + 3-Oxo-OPC6-CoA (R07895, EC 2.3.1.16). Catalysed by acetyl-CoA acyltransferase: fadA.
- 3-Oxo-OPC4-CoA <=> (+)-7-Isojasmonic acid CoA. (+)-7-Isojasmonic acid CoA + Acetyl-CoA <=> CoA + 3-Oxo-OPC4-CoA (R07899, EC 2.3.1.16). Catalysed by acetyl-CoA acyltransferase: fadA.
- Acetyl-CoA <=> Acetoacetyl-CoA. 2 Acetyl-CoA <=> CoA + Acetoacetyl-CoA (R00238, EC 2.3.1.16, 2.3.1.9). Catalysed by acetyl-CoA C-acetyltransferase: AXE82_02005, AXE82_04445, AXE82_04780; acetyl-CoA acyltransferase: fadA.
- (5S,6S)-6-Amino-5-hydroxycyclohexa-1,3-diene-1-carboxylate <=> (1R,6S)-6-Amino-5-oxocyclohex-2-ene-1-carboxylate (R09707, EC 5.3.3.17). Catalysed by trans-2,3-dihydro-3-hydroxyanthranilate isomerase: AXE82_08705.
- 2-Phosphoglycolate <=> Glycolate. 2-Phosphoglycolate + H2O <=> Glycolate + Orthophosphate (R01334, EC 3.1.3.18). Catalysed by phosphoglycolate phosphatase: AXE82_04400, AXE82_07400.
- Hydrogen peroxide <=> Oxygen. 2 Hydrogen peroxide <=> Oxygen + 2 H2O (R00009, EC 1.11.1.6). Catalysed by catalase: AXE82_07020.
- Glycine <=> L-Serine. 5,10-Methylenetetrahydrofolate + Glycine + H2O <=> Tetrahydrofolate + L-Serine (R00945, EC 2.1.2.1). Catalysed by glycine hydroxymethyltransferase: glyA (AXE82_05925).
- Hydroxypyruvate <=> D-Glycerate. D-Glycerate + NAD+ <=> Hydroxypyruvate + NADH + H+ (R01388, EC 1.1.1.29). Catalysed by glycerate dehydrogenase: AXE82_07485.
- Glycine <=> Ammonia. Glycine + Tetrahydrofolate + NAD+ <=> 5,10-Methylenetetrahydrofolate + Ammonia + CO2 + NADH + H+ (R01221, EC 1.4.1.27). Catalysed by glycine cleavage system P protein (glycine dehydrogenase): AXE82_03110; dihydrolipoyl dehydrogenase: AXE82_05615; glycine cleavage system T protein (aminomethyltransferase): gcvT (AXE82_03090); glycine cleavage system H protein: AXE82_03100.
